Valine, leucine and isoleucine degradation in Limosilactobacillus reuteri
Subsystem of Lactobacillus reuteri strain 114q (Tjmoutinho/Lactobacillus), a genome-scale metabolic model of Limosilactobacillus reuteri. It holds 7 reactions and 3 genes.
The model file names no subsystems; reactions are grouped by the subsystem or pathway that their identifiers have in BiGG, VMH, KEGG or MetaCyc, so a group may be only a fragment of its pathway.

reaction | equation | compartment | EC | gene rule | PMID
(2S,3S)-3-hydroxy-2-methylbutanoyl-CoA:NAD+ oxidoreductase | NAD + 2-methyl-3-hydroxy-butyryl-CoA <=> NADH + H+ + 2-Methylacetoacetyl-CoA | cytosol | 1.1.1.178, 1.1.1.35 | 1598_._327_._peg_._2065 or 1598_._327_._peg_._2065 | -
acetyl-CoA:propanoyl-CoA 2-C-acetyltransferase | Acetyl-CoA + Propionyl-CoA <=> CoA + 2-Methylacetoacetyl-CoA | cytosol | 2.3.1.16, 2.3.1.9 | 1598_._327_._peg_._1902 | -
(2S)-alpha-Leucine 2,3-aminomutase | L-Leucine <=> L-beta-Leucine | cytosol | 5.4.3.7 | 1598_._327_._peg_._1494 | -
L-Isoleucine:2-oxoglutarate aminotransferase | 2-Oxoglutarate + L-Isoleucine => L-Glutamate + 3MOP | cytosol | 2.6.1.42 | - | -
(2S,3S)-3-Hydroxy-2-methylbutanoyl-CoA hydro-liase | 2-methyl-3-hydroxy-butyryl-CoA => H2O + Tiglyl-CoA | cytosol | 4.2.1.17 | - | -
(S)-3-Hydroxy-3-methylglutaryl-CoA hydro-lyase (trans-3-methylglutaconyl-CoA-forming) | HMG-CoA => H2O + 3-Methylglutaconyl-CoA | cytosol | 4.2.1.18 | - | -
3-Methylcrotonoyl-CoA:carbon-dioxide ligase (ADP-forming) | ADP + Phosphate + H+ + 3-Methylglutaconyl-CoA => ATP + H2CO3 + Dimethylacryloyl-CoA | cytosol | 6.4.1.4 | - | -